One subsystem of Achromobacter xylosoxidans GCF_001654705.1 (cristalzucsd/Achromobacter_xylosoxidans), a genome-scale metabolic model of Achromobacter xylosoxidans: 11 reactions and 23 genes.
The model file names no subsystems; reactions are grouped by the subsystem or pathway that their identifiers have in BiGG, VMH, KEGG or MetaCyc, so a group may be only a fragment of its pathway.

1. Fumarase, EC 4.2.1.2
   Fumarate + H2O <=> L-Malate  (cytoplasm)
   Genes: G_WP_020925082__46__1 [WP_020925082.1] or G_WP_020925082__46__1 [WP_020925082.1] or G_WP_020925082__46__1 [WP_020925082.1]

2. Malate dehydrogenase, EC 1.1.1.37, 1.1.1.299
   NAD+ + L-Malate <=> H+ + Oxaloacetate + NADH  (cytoplasm)
   Genes: G_WP_064524929__46__1 [WP_064524929.1] or G_WP_049072248__46__1 [WP_049072248.1] or G_WP_054503958__46__1 [WP_054503958.1] or G_WP_054502061__46__1 [WP_054502061.1]

3. Citrate synthase, EC 2.3.3.16, 2.3.3.1, 2.3.3.3
   Acetyl-CoA + H2O + Oxaloacetate => H+ + Citrate + CoA  (cytoplasm)
   Genes: G_WP_047992235__46__1 [WP_047992235.1]

4. Aconitase (half-reaction A, Citrate hydro-lyase), EC 4.2.1.3
   Citrate <=> H2O + Cis-Aconitate  (cytoplasm)
   Genes: G_WP_064524307__46__1 [WP_064524307.1] or G_WP_026383801__46__1 [WP_026383801.1] or G_WP_064527036__46__1 [WP_064527036.1]

5. Aconitase (half-reaction B, Isocitrate hydro-lyase), EC 4.2.1.3
   H2O + Cis-Aconitate <=> Isocitrate  (cytoplasm)
   Genes: G_WP_064524307__46__1 [WP_064524307.1] or G_WP_026383801__46__1 [WP_026383801.1] or G_WP_064527036__46__1 [WP_064527036.1]

6. Isocitrate dehydrogenase (NADP), EC 1.1.1.42
   NADP+ + Isocitrate <=> 2-Oxoglutarate + NADPH + CO2  (cytoplasm)
   Genes: G_WP_064525229__46__1 [WP_064525229.1] or G_WP_054501726__46__1 [WP_054501726.1]

7. 2-Oxogluterate dehydrogenase, EC 1.2.1.52, 2.3.1.61, 1.8.1.4, 1.2.4.2
   2-Oxoglutarate + NAD+ + CoA => NADH + CO2 + Succinyl-CoA  (cytoplasm)
   Genes: G_WP_049072268__46__1 [WP_049072268.1] or G_WP_081273673__46__1 [WP_081273673.1] or (lpdA [WP_006389383.1] and G_WP_064523730__46__1 [WP_064523730.1] and G_WP_064525514__46__1 [WP_064525514.1] and G_WP_064528718__46__1 [WP_064528718.1] and G_WP_064527358__46__1 [WP_064527358.1])

8. Succinyl-CoA synthetase (ADP-forming), EC 6.2.1.5
   ATP + Succinate + CoA <=> ADP + Phosphate + Succinyl-CoA  (cytoplasm)
   Genes: sucC [WP_006388409.1] and G_WP_006388410__46__1 [WP_006388410.1]

9. Malate oxidase, EC 1.1.5.4
   O2 + L-Malate => Hydrogen peroxide + Oxaloacetate  (cytoplasm)
   Genes: G_WP_064525192__46__1 [WP_064525192.1]

10. Malate dehydrogenase (ubiquinone 8 as acceptor)
   L-Malate + Ubiquinone-8 => Ubiquinol-8 + Oxaloacetate  (cytoplasm)
   Genes: G_WP_064525192__46__1 [WP_064525192.1]

11. Fumarate reductase, EC 1.3.99.1
   Fumarate + 2-Demethylmenaquinol 8 => 2-Demethylmenaquinone 8 + Succinate  (cytoplasm)
   Genes: G_WP_064526633__46__1 [WP_064526633.1] or G_WP_064527318__46__1 [WP_064527318.1] or G_WP_064527318__46__1 [WP_064527318.1]

Genes: G_WP_047992235__46__1, G_WP_064525229__46__1, G_WP_054501726__46__1, G_WP_064524929__46__1, G_WP_049072248__46__1, G_WP_054503958__46__1, G_WP_054502061__46__1, G_WP_049072268__46__1, G_WP_081273673__46__1, lpdA, G_WP_064523730__46__1, G_WP_064525514__46__1, G_WP_064528718__46__1, G_WP_064527358__46__1, G_WP_064524307__46__1, G_WP_026383801__46__1, G_WP_064527036__46__1, G_WP_020925082__46__1, G_WP_064526633__46__1, G_WP_064527318__46__1, sucC, G_WP_006388410__46__1, G_WP_064525192__46__1

Subsystem: Citric Acid Cycle